D-ALANINE METABOLISM in an organism or community that the file does not name
Subsystem of Reduced_model_CF_ZeLa_P4_Bio146 (LewisLabUCSD/iCHO3K), a genome-scale metabolic model of an organism or community that the file does not name. It holds 3 reactions and 3 genes.

1. D-Alanine transport to perixosome
   d-alanine [cytosol] → d-alanine [peroxisome]

2. D-Alanine Oxidase (x), EC 1.4.3.19, 1.4.3.3
   h2o + o2 + d-alanine → pyruvate + hydrogen peroxide + ammonium  (peroxisome)
   Genes: Dao

3. pyruvate peroxisomal transport via proton symport
   H+ [cytosol] + pyruvate [cytosol] ⇌ pyruvate [peroxisome] + H+ [peroxisome]
   Genes: Slc16a1 or Slc16a7

Genes: Dao, Slc16a1, Slc16a7